Pathway: Biosynthesis of secondary metabolites - Pseudomonas frederiksbergensis (part 2 of 3)
KEGG pathway pfk01110
Organism: Pseudomonas frederiksbergensis (Prokaryotes > Bacteria > other Gammaproteobacteria > Pseudomonas)
Derived from the reference map by orthology, which does not show that the pathway is active here.

## Lysine biosynthesis, DAP aminotransferase pathway, aspartate => lysine (module M00527, partly present)
3. L-Aspartate 4-semialdehyde <=> (2S,4S)-4-Hydroxy-2,3,4,5-tetrahydrodipicolinate. L-Aspartate 4-semialdehyde + Pyruvate <=> (2S,4S)-4-Hydroxy-2,3,4,5-tetrahydrodipicolinate + H2O (R10147, EC 4.3.3.7). Catalysed by 4-hydroxy-tetrahydrodipicolinate synthase: PFAS1_18520.
4. (2S,4S)-4-Hydroxy-2,3,4,5-tetrahydrodipicolinate <=> 2,3,4,5-Tetrahydrodipicolinate. 2,3,4,5-Tetrahydrodipicolinate + NAD+ + H2O <=> (2S,4S)-4-Hydroxy-2,3,4,5-tetrahydrodipicolinate + NADH + H+ (R04198, EC 1.17.1.8). Catalysed by 4-hydroxy-tetrahydrodipicolinate reductase: PFAS1_07375. Alternatively: 2,3,4,5-Tetrahydrodipicolinate + NADP+ + H2O <=> (2S,4S)-4-Hydroxy-2,3,4,5-tetrahydrodipicolinate + NADPH + H+ (R04199, EC 1.17.1.8). Catalysed by 4-hydroxy-tetrahydrodipicolinate reductase: PFAS1_07375.
5. 2,3,4,5-Tetrahydrodipicolinate <=> LL-2,6-Diaminoheptanedioate. Reaction R07613. No gene is listed for this step.
6. LL-2,6-Diaminoheptanedioate <=> meso-2,6-Diaminoheptanedioate (R02735, EC 5.1.1.7). Catalysed by diaminopimelate epimerase: PFAS1_12185, PFAS1_27590.
7. meso-2,6-Diaminoheptanedioate <=> L-Lysine. meso-2,6-Diaminoheptanedioate <=> L-Lysine + CO2 (R00451, EC 4.1.1.20). Catalysed by diaminopimelate decarboxylase: PFAS1_12190, PFAS1_21415.

## Glyoxylate cycle (module M00012, partly present)
1. Acetyl-CoA + Oxaloacetate <=> Citrate. Citrate + CoA <=> Acetyl-CoA + H2O + Oxaloacetate (R00351, EC 2.3.3.1, 2.3.3.5). Catalysed by citrate synthase: PFAS1_19555; 2-methylcitrate synthase: PFAS1_20530.
2. Citrate <=> cis-Aconitate. Citrate <=> cis-Aconitate + H2O (R01325, EC 4.2.1.3). Catalysed by aconitate hydratase 2 / 2-methylisocitrate dehydratase: PFAS1_27205; aconitate hydratase A / 2-methylisocitrate dehydratase: PFAS1_20880.
3. cis-Aconitate <=> Isocitrate. Isocitrate <=> cis-Aconitate + H2O (R01900, EC 4.2.1.3). Catalysed by aconitate hydratase 2 / 2-methylisocitrate dehydratase: PFAS1_27205; aconitate hydratase A / 2-methylisocitrate dehydratase: PFAS1_20880.
4. Isocitrate <=> Glyoxylate. Isocitrate <=> Succinate + Glyoxylate (R00479, EC 4.1.3.1). Catalysed by isocitrate/methylisocitrate lyase: PFAS1_01210.
5. Acetyl-CoA + Glyoxylate <=> (S)-Malate. (S)-Malate + CoA <=> Acetyl-CoA + H2O + Glyoxylate (R00472, EC 2.3.3.9). Catalysed by malate synthase: PFAS1_13740.
6. (S)-Malate <=> Oxaloacetate. Reaction R00342. No gene is listed for this step.

## Trehalose biosynthesis, D-glucose-1P => trehalose (module M00565, partly present)
1. D-Glucose 1-phosphate <=> ADP-glucose. Reaction R00948. No gene is listed for this step.
2. ADP-glucose <=> Amylose. ADP-glucose + Amylose <=> ADP + Amylose (R02421, EC 2.4.1.21). Catalysed by starch synthase: PFAS1_25735.
3. Amylose <=> Starch (R02110, EC 2.4.1.18). Catalysed by 1,4-alpha-glucan branching enzyme: PFAS1_25690.
4. Starch <=> Maltodextrin. Starch + n H2O <=> (n+1) Maltodextrin (R11261, EC 3.2.1.68). Catalysed by isoamylase: PFAS1_25710.
5. Maltodextrin <=> 1-alpha-D-[(1->4)-alpha-D-Glucosyl](n-1)-alpha-D-glucopyranoside (R01824, EC 5.4.99.15). Catalysed by (1->4)-alpha-D-glucan 1-alpha-D-glucosylmutase: PFAS1_25720.
6. 1-alpha-D-[(1->4)-alpha-D-Glucosyl](n-1)-alpha-D-glucopyranoside <=> alpha,alpha-Trehalose. 1-alpha-D-[(1->4)-alpha-D-Glucosyl](n-1)-alpha-D-glucopyranoside + H2O <=> alpha,alpha-Trehalose + Maltodextrin (R11256, EC 3.2.1.141). Catalysed by maltooligosyltrehalose trehalohydrolase: PFAS1_25730.

## Ornithine-ammonia cycle (module M00978, partly present)
1. Ammonia <=> L-Glutamine. ATP + L-Glutamate + Ammonia <=> ADP + Orthophosphate + L-Glutamine (R00253, EC 6.3.1.2). Catalysed by glutamine synthetase: PFAS1_04175, PFAS1_09435, PFAS1_12615, PFAS1_12625, PFAS1_18590, PFAS1_22410, PFAS1_22915, PFAS1_24960, PFAS1_25960, PFAS1_28375.
2. L-Glutamine <=> Carbamoyl phosphate. 2 ATP + L-Glutamine + HCO3- + H2O <=> 2 ADP + Orthophosphate + L-Glutamate + Carbamoyl phosphate (R00575, EC 6.3.5.5). Catalysed by carbamoyl-phosphate synthase large subunit: PFAS1_07365; carbamoyl-phosphate synthase small subunit: PFAS1_07370.
3. Carbamoyl phosphate <=> L-Citrulline. Carbamoyl phosphate + L-Ornithine <=> Orthophosphate + L-Citrulline (R01398, EC 2.1.3.3). Catalysed by ornithine carbamoyltransferase: PFAS1_05570, PFAS1_23045.
4. L-Citrulline <=> N-(L-Arginino)succinate. ATP + L-Citrulline + L-Aspartate <=> AMP + Diphosphate + N-(L-Arginino)succinate (R01954, EC 6.3.4.5). Catalysed by argininosuccinate synthase: PFAS1_05520.
5. N-(L-Arginino)succinate <=> L-Arginine. N-(L-Arginino)succinate <=> Fumarate + L-Arginine (R01086, EC 4.3.2.1). Catalysed by argininosuccinate lyase: PFAS1_12240, PFAS1_25895.
6. L-Arginine <=> CO2 + Ammonia. Reaction R13308. No gene is listed for this step.

## C10-C20 isoprenoid biosynthesis, bacteria (module M00364, partly present)
1. Dimethylallyl diphosphate + Isopentenyl diphosphate <=> Geranyl diphosphate. Dimethylallyl diphosphate + Isopentenyl diphosphate <=> Diphosphate + Geranyl diphosphate (R01658, EC 2.5.1.1). Catalysed by geranylgeranyl diphosphate synthase, type II: PFAS1_14695.
2. Geranyl diphosphate + Isopentenyl diphosphate <=> trans,trans-Farnesyl diphosphate. Geranyl diphosphate + Isopentenyl diphosphate <=> Diphosphate + trans,trans-Farnesyl diphosphate (R02003, EC 2.5.1.10). Catalysed by geranylgeranyl diphosphate synthase, type II: PFAS1_14695.
3. trans,trans-Farnesyl diphosphate + Isopentenyl diphosphate <=> Geranylgeranyl diphosphate. trans,trans-Farnesyl diphosphate + Isopentenyl diphosphate <=> Diphosphate + Geranylgeranyl diphosphate (R02061, EC 2.5.1.29). Catalysed by geranylgeranyl diphosphate synthase, type II: PFAS1_14695.

## Further reactions
3-Oxo-OPC8-CoA <=> OPC6-CoA. OPC6-CoA + Acetyl-CoA <=> CoA + 3-Oxo-OPC8-CoA (R07891, EC 2.3.1.16). Catalysed by acetyl-CoA acyltransferase: PFAS1_03295, fadA (PFAS1_20945).
3-Oxo-OPC6-CoA <=> OPC4-CoA. OPC4-CoA + Acetyl-CoA <=> CoA + 3-Oxo-OPC6-CoA (R07895, EC 2.3.1.16). Catalysed by acetyl-CoA acyltransferase: PFAS1_03295, fadA.
3-Oxo-OPC4-CoA <=> (+)-7-Isojasmonic acid CoA. (+)-7-Isojasmonic acid CoA + Acetyl-CoA <=> CoA + 3-Oxo-OPC4-CoA (R07899, EC 2.3.1.16). Catalysed by acetyl-CoA acyltransferase: PFAS1_03295, fadA.
Acetyl-CoA <=> Acetoacetyl-CoA. 2 Acetyl-CoA <=> CoA + Acetoacetyl-CoA (R00238, EC 2.3.1.16, 2.3.1.9). Catalysed by acetyl-CoA C-acetyltransferase: PFAS1_00065, PFAS1_07855, PFAS1_20250, PFAS1_22485, PFAS1_25795, PFAS1_26250; acetyl-CoA acyltransferase: PFAS1_03295, fadA.
trans-Anhydromevalonate 5-phosphate <=> Isopentenyl phosphate. trans-Anhydromevalonate 5-phosphate <=> Isopentenyl phosphate + CO2 (R12895, EC 4.1.1.126). Catalysed by flavin prenyltransferase: PFAS1_14810.
1,4-Dihydroxy-2-naphthoyl-CoA <=> 1,4-Dihydroxy-2-naphthoate. 1,4-Dihydroxy-2-naphthoyl-CoA + H2O <=> 1,4-Dihydroxy-2-naphthoate + CoA (R07262, EC 3.1.2.28). Catalysed by 1,4-dihydroxy-2-naphthoyl-CoA hydrolase: PFAS1_03905.
2-Phosphoglycolate <=> Glycolate. 2-Phosphoglycolate + H2O <=> Glycolate + Orthophosphate (R01334, EC 3.1.3.18). Catalysed by phosphoglycolate phosphatase: PFAS1_03620, PFAS1_10540, PFAS1_14055.
Glycolate + Oxygen <=> Glyoxylate + Hydrogen peroxide (R00475, EC 1.1.3.15). Catalysed by glycolate dehydrogenase FAD-linked subunit: PFAS1_24990; glycolate dehydrogenase FAD-binding subunit: PFAS1_24985; glycolate dehydrogenase iron-sulfur subunit: PFAS1_24980.
Hydrogen peroxide <=> Oxygen. 2 Hydrogen peroxide <=> Oxygen + 2 H2O (R00009, EC 1.11.1.6). Catalysed by catalase: PFAS1_01955, PFAS1_10675, PFAS1_14415.
Glyoxylate + L-Glutamate <=> 2-Oxoglutarate + Glycine. Glycine + 2-Oxoglutarate <=> Glyoxylate + L-Glutamate (R00372, EC 2.6.1.-). Catalysed by 2-aminoadipate transaminase: PFAS1_01580.
Glycine <=> L-Serine. 5,10-Methylenetetrahydrofolate + Glycine + H2O <=> Tetrahydrofolate + L-Serine (R00945, EC 2.1.2.1). Catalysed by glycine hydroxymethyltransferase: glyA (PFAS1_13625), PFAS1_14465, glyA (PFAS1_14495), glyA (PFAS1_15350).
Hydroxypyruvate <=> D-Glycerate. D-Glycerate + NAD+ <=> Hydroxypyruvate + NADH + H+ (R01388, EC 1.1.1.29, 1.1.1.81). Catalysed by glycerate dehydrogenase: PFAS1_16415; glyoxylate/hydroxypyruvate/2-ketogluconate reductase: PFAS1_06440.
Hydroxypyruvate <=> D-Glycerate. D-Glycerate + NADP+ <=> Hydroxypyruvate + NADPH + H+ (R01392, EC 1.1.1.79, 1.1.1.81). Catalysed by glyoxylate/hydroxypyruvate/2-ketogluconate reductase: PFAS1_06440.
Glycine <=> Ammonia. Glycine + Tetrahydrofolate + NAD+ <=> 5,10-Methylenetetrahydrofolate + Ammonia + CO2 + NADH + H+ (R01221, EC 1.4.1.27). Catalysed by glycine cleavage system P protein (glycine dehydrogenase): PFAS1_04880, PFAS1_12515; dihydrolipoyl dehydrogenase: PFAS1_11275, PFAS1_19590, PFAS1_27855; glycine cleavage system T protein (aminomethyltransferase): gcvT (PFAS1_04890), PFAS1_12505; glycine cleavage system H protein: PFAS1_04875, PFAS1_12510.
Demethylmenaquinol <=> Menaquinol. Demethylmenaquinol + S-Adenosyl-L-methionine <=> Menaquinol + S-Adenosyl-L-homocysteine (R09736, EC 2.1.1.163). Catalysed by demethylmenaquinone methyltransferase / 2-methoxy-6-polyprenyl-1,4-benzoquinol methylase: PFAS1_09225.
D-Fructose 6-phosphate <=> D-Mannose 6-phosphate. D-Mannose 6-phosphate <=> D-Fructose 6-phosphate (R00772, EC 5.3.1.8). Catalysed by mannose-1-phosphate guanylyltransferase / mannose-6-phosphate isomerase: PFAS1_06390, PFAS1_19935.
D-Mannose 6-phosphate <=> D-Mannose 1-phosphate (R01818, EC 5.4.2.8). Catalysed by phosphomannomutase / phosphoglucomutase: PFAS1_11925, PFAS1_19940.
D-Mannose 1-phosphate <=> GDP-mannose. GTP + D-Mannose 1-phosphate <=> Diphosphate + GDP-mannose (R00885, EC 2.7.7.13). Catalysed by mannose-1-phosphate guanylyltransferase / mannose-6-phosphate isomerase: PFAS1_06390, PFAS1_19935.
Anthraniloyl-CoA <=> 2-Methylquinolin-4-ol. Anthraniloyl-CoA + 2 Malonyl-CoA <=> 2-Methylquinolin-4-ol + 3 CO2 + 3 CoA (R12049, EC 2.3.1.-). Catalysed by acyl carrier protein: PFAS1_03580, PFAS1_08975, PFAS1_08980.
Indoleglycerol phosphate <=> Indole. Indoleglycerol phosphate <=> Indole + D-Glyceraldehyde 3-phosphate (R02340, EC 4.2.1.20). Catalysed by tryptophan synthase alpha chain: PFAS1_10480; tryptophan synthase beta chain: PFAS1_10485.
L-Methionine <=> S-Adenosyl-L-methionine. Orthophosphate + Diphosphate + S-Adenosyl-L-methionine <=> ATP + L-Methionine + H2O (R00177, EC 2.5.1.6). Catalysed by S-adenosylmethionine synthetase: PFAS1_13345.
2-[(2-Aminoethylcarbamoyl)methyl]-2-hydroxybutanedioate <=> 2-[(L-Alanin-3-ylcarbamoyl)methyl]-3-(2-aminoethylcarbamoyl)-2-hydroxypropanoate. ATP + 2-[(2-Aminoethylcarbamoyl)methyl]-2-hydroxybutanedioate + L-2,3-Diaminopropanoate <=> AMP + Diphosphate + 2-[(L-Alanin-3-ylcarbamoyl)methyl]-3-(2-aminoethylcarbamoyl)-2-hydroxypropanoate (R12311, EC 6.3.2.55). Catalysed by 2-[(L-alanin-3-ylcarbamoyl)methyl]-3-(2-aminoethylcarbamoyl)-2-hydroxypropanoate/diaminobutyryl-citryl-ethanolamine synthase: PFAS1_21425.
2-[(L-Alanin-3-ylcarbamoyl)methyl]-3-(2-aminoethylcarbamoyl)-2-hydroxypropanoate <=> Staphyloferrin B. ATP + 2-[(L-Alanin-3-ylcarbamoyl)methyl]-3-(2-aminoethylcarbamoyl)-2-hydroxypropanoate + 2-Oxoglutarate <=> AMP + Diphosphate + Staphyloferrin B (R12312, EC 6.3.2.56). Catalysed by staphyloferrin B/achromobactin synthase: PFAS1_21435.
Siroheme <=> 12,18-Didecarboxysiroheme. Siroheme <=> 12,18-Didecarboxysiroheme + 2 CO2 (R12000, EC 4.1.1.111). Catalysed by siroheme decarboxylase: PFAS1_27735, PFAS1_27740, PFAS1_27745, PFAS1_27750.
L-Arogenate <=> L-Phenylalanine. L-Arogenate <=> L-Phenylalanine + H2O + CO2 (R00691, EC 4.2.1.51, 4.2.1.91). Catalysed by cyclohexadienyl dehydratase: PFAS1_21120; chorismate mutase / prephenate dehydratase: PFAS1_19885.
3-Dehydroshikimate <=> 3,4-Dihydroxybenzoate. 3-Dehydroshikimate <=> 3,4-Dihydroxybenzoate + H2O (R01627, EC 4.2.1.118). Catalysed by 3-dehydroshikimate dehydratase: PFAS1_15200.
L-Glutamate + L-Cysteine => gamma-L-Glutamyl-L-cysteine. ATP + L-Glutamate + L-Cysteine <=> ADP + Orthophosphate + gamma-L-Glutamyl-L-cysteine (R00894, EC 6.3.2.2). Catalysed by glutamate---cysteine ligase: PFAS1_09935.
trans,trans-Farnesyl diphosphate <=> di-trans,poly-cis-Undecaprenyl diphosphate. trans,trans-Farnesyl diphosphate + 8 Isopentenyl diphosphate <=> di-trans,poly-cis-Undecaprenyl diphosphate + 8 Diphosphate (R06447, EC 2.5.1.31). Catalysed by undecaprenyl diphosphate synthase: PFAS1_17390.
trans,trans-Farnesyl diphosphate <=> all-trans-Octaprenyl diphosphate. trans,trans-Farnesyl diphosphate + 5 Isopentenyl diphosphate <=> all-trans-Octaprenyl diphosphate + 5 Diphosphate (R09248, EC 2.5.1.90). Catalysed by octaprenyl-diphosphate synthase: PFAS1_15440.
Acyl-carrier protein + Malonyl-CoA <=> Malonyl-[acyl-carrier protein]. Malonyl-CoA + Acyl-carrier protein <=> CoA + Malonyl-[acyl-carrier protein] (R01626, EC 2.3.1.39). Catalysed by [acyl-carrier-protein] S-malonyltransferase: PFAS1_03590.
Acetyl-CoA <=> Malonyl-CoA. ATP + Acetyl-CoA + HCO3- <=> ADP + Orthophosphate + Malonyl-CoA (R00742, EC 6.4.1.2). Catalysed by acetyl-CoA carboxylase, biotin carboxylase subunit: PFAS1_08025; acetyl-CoA carboxylase carboxyl transferase subunit alpha: PFAS1_17450; acetyl-CoA carboxylase carboxyl transferase subunit beta: PFAS1_21340; acetyl-CoA carboxylase biotin carboxyl carrier protein: PFAS1_08020.
Acetate <=> Acetyl-CoA. ATP + Acetate + CoA <=> AMP + Diphosphate + Acetyl-CoA (R00235, EC 6.2.1.1). Catalysed by acetyl-CoA synthetase: PFAS1_04365, PFAS1_15720, PFAS1_24165, PFAS1_24565, PFAS1_25785.
Propanoyl-CoA + Acetyl-CoA <=> 2-Methylacetoacetyl-CoA. Propanoyl-CoA + Acetyl-CoA <=> CoA + 2-Methylacetoacetyl-CoA (R00927, EC 2.3.1.16). Catalysed by acetyl-CoA acyltransferase: PFAS1_03295, fadA.
cis-beta-D-Glucosyl-2-hydroxycinnamate <=> cis-2-Hydroxycinnamate. cis-beta-D-Glucosyl-2-hydroxycinnamate + H2O <=> cis-2-Hydroxycinnamate + D-Glucose (R04998, EC 3.2.1.21). Catalysed by beta-glucosidase: PFAS1_18145.
Acetaldehyde <=> Acetate. Acetaldehyde + NADP+ + H2O <=> Acetate + NADPH + H+ (R00711, EC 1.2.1.-). Catalysed by aldehyde dehydrogenase: PFAS1_14795, PFAS1_24575, PFAS1_27370.
Malonyl-CoA <=> Dodecanoyl-[acyl-carrier protein]. Malonyl-CoA + Acetyl-CoA <=> Dodecanoyl-[acyl-carrier protein] (R11671). Catalysed by 3-oxoacyl-[acyl-carrier protein] reductase: fabG (PFAS1_03585), fabG (PFAS1_05460), PFAS1_07860, PFAS1_09055, PFAS1_20470, PFAS1_25120; enoyl-[acyl-carrier protein] reductase I: PFAS1_27085; [acyl-carrier-protein] S-malonyltransferase: PFAS1_03590.
4-Hydroxybenzoyl-CoA <=> 4-Hydroxybenzoate. 4-Hydroxybenzoyl-CoA + H2O <=> 4-Hydroxybenzoate + CoA (R01301, EC 3.1.2.23). Catalysed by 4-hydroxybenzoyl-CoA thioesterase: PFAS1_04955.
L-Aspartate <=> Oxaloacetate. L-Aspartate + 2-Oxoglutarate <=> Oxaloacetate + L-Glutamate (R00355, EC 2.6.1.1). Catalysed by aspartate aminotransferase: PFAS1_19110.
Oxaloacetate <=> Phosphoenolpyruvate. ATP + Oxaloacetate <=> ADP + Phosphoenolpyruvate + CO2 (R00341, EC 4.1.1.49). Catalysed by phosphoenolpyruvate carboxykinase (ATP): PFAS1_09885.
Pyruvate <=> Phosphoenolpyruvate. ATP + Pyruvate + H2O <=> AMP + Phosphoenolpyruvate + Orthophosphate (R00199, EC 2.7.9.2). Catalysed by pyruvate, water dikinase: PFAS1_20565.
Pyruvate <=> Phosphoenolpyruvate. ATP + Pyruvate <=> ADP + Phosphoenolpyruvate (R00200, EC 2.7.1.40). Catalysed by pyruvate kinase: PFAS1_05190, PFAS1_19465.
Pyruvate <=> Acetyl-CoA. Pyruvate + CoA + NAD+ <=> Acetyl-CoA + CO2 + NADH + H+ (R00209, EC 1.2.1.104). Catalysed by pyruvate dehydrogenase E1 component: PFAS1_08835; dihydrolipoyl dehydrogenase: PFAS1_11275, PFAS1_19590, PFAS1_27855; pyruvate dehydrogenase E2 component (dihydrolipoyllysine-residue acetyltransferase): PFAS1_08840, PFAS1_24015.
4-Coumarate <=> 4-Hydroxystyrene. 4-Coumarate <=> 4-Hydroxystyrene + CO2 (R02952, EC 4.1.1.102). Catalysed by flavin prenyltransferase: PFAS1_14810.
Sinapyl alcohol <=> Syringyl lignin (R03919, EC 1.11.1.21). Catalysed by catalase-peroxidase: PFAS1_24750.
Dopamine <=> 3,4-Dihydroxyphenylacetaldehyde. Dopamine + H2O + Oxygen <=> 3,4-Dihydroxyphenylacetaldehyde + Ammonia + Hydrogen peroxide (R04300, EC 1.4.3.4). Catalysed by monoamine oxidase: PFAS1_13255.
L-Tyrosine <=> 3-(4-Hydroxyphenyl)pyruvate. L-Tyrosine + 2-Oxoglutarate <=> 3-(4-Hydroxyphenyl)pyruvate + L-Glutamate (R00734, EC 2.6.1.1, 2.6.1.57, 2.6.1.9). Catalysed by aspartate aminotransferase: PFAS1_19110; histidinol-phosphate aminotransferase: PFAS1_01225, PFAS1_06805, PFAS1_19890; aromatic-amino-acid transaminase: PFAS1_21225.
Coniferyl alcohol <=> Guaiacyl lignin (R02596, EC 1.11.1.21). Catalysed by catalase-peroxidase: PFAS1_24750.
4-Coumaryl alcohol <=> p-Hydroxyphenyl lignin (R04007, EC 1.11.1.21). Catalysed by catalase-peroxidase: PFAS1_24750.
Dimethylallyl diphosphate <=> tRNA containing 6-isopentenyladenosine. Dimethylallyl diphosphate + tRNA adenine <=> Diphosphate + tRNA containing 6-isopentenyladenosine (R01122, EC 2.5.1.75). Catalysed by tRNA dimethylallyltransferase: PFAS1_08545.
Dimethylallyl diphosphate <=> 1-Hydroxy-2-methyl-2-butenyl 4-diphosphate. Dimethylallyl diphosphate + 2 Oxidized ferredoxin + H2O <=> 1-Hydroxy-2-methyl-2-butenyl 4-diphosphate + 2 Reduced ferredoxin + 2 H+ (R08210, EC 1.17.7.4). Catalysed by 4-hydroxy-3-methylbut-2-en-1-yl diphosphate reductase: PFAS1_15505.
Menaquinone <=> Menaquinol. Menaquinone + H+ + NADH <=> Menaquinol + NAD+ (R02964, EC 1.6.5.2). Catalysed by NAD(P)H dehydrogenase (quinone): PFAS1_00495; NAD(P)H dehydrogenase (quinone): PFAS1_04030, PFAS1_20320.
2,3-Dihydroxybenzoate <=> Enterochelin. 6 ATP + 3 2,3-Dihydroxybenzoate + 3 L-Serine <=> Enterochelin + 6 AMP + 6 Diphosphate (R07644, EC 6.3.2.14). Catalysed by enterobactin synthetase component D / holo-[acyl-carrier protein] synthase: PFAS1_04100.
Isochorismate <=> Salicylate. Isochorismate <=> Salicylate + Pyruvate (R06602, EC 4.2.99.21). Catalysed by isochorismate pyruvate lyase: PFAS1_15385.
Phylloquinol <=> Phylloquinone. Phylloquinone + NADH + H+ <=> Phylloquinol + NAD+ (R03816, EC 1.6.5.2). Catalysed by NAD(P)H dehydrogenase (quinone): PFAS1_00495; NAD(P)H dehydrogenase (quinone): PFAS1_04030, PFAS1_20320.
L-Valine <=> 3-Methyl-2-oxobutanoic acid. L-Valine + Pyruvate <=> 3-Methyl-2-oxobutanoic acid + L-Alanine (R01215, EC 2.6.1.66). Catalysed by alanine-synthesizing transaminase: PFAS1_03105.
L-Valine <=> 3-Methyl-2-oxobutanoic acid. L-Valine + H2O + NAD+ <=> 3-Methyl-2-oxobutanoic acid + Ammonia + NADH + H+ (R01434, EC 1.4.1.9). Catalysed by leucine dehydrogenase: PFAS1_06540.
L-Isoleucine <=> (S)-3-Methyl-2-oxopentanoic acid. L-Isoleucine + NAD+ + H2O <=> (S)-3-Methyl-2-oxopentanoic acid + Ammonia + NADH + H+ (R02196, EC 1.4.1.9). Catalysed by leucine dehydrogenase: PFAS1_06540.
2-Oxoglutarate <=> Succinyl-CoA. 2-Oxoglutarate + CoA + NAD+ <=> Succinyl-CoA + CO2 + NADH + H+ (R08549, EC 1.2.1.105). Catalysed by 2-oxoglutarate dehydrogenase E1 component: PFAS1_19580; dihydrolipoyl dehydrogenase: PFAS1_11275, PFAS1_19590, PFAS1_27855; 2-oxoglutarate dehydrogenase E2 component (dihydrolipoamide succinyltransferase): PFAS1_19585.
L-Glutamate <=> 2-Oxoglutarate. 2 L-Glutamate + NADP+ <=> L-Glutamine + 2-Oxoglutarate + NADPH + H+ (R00114, EC 1.4.1.13). Catalysed by glutamate synthase (NADPH) large chain: PFAS1_09090; glutamate synthase (NADPH) small chain: PFAS1_09085.
L-Glutamate <=> L-Glutamyl 5-phosphate. ATP + L-Glutamate <=> ADP + L-Glutamyl 5-phosphate (R00239, EC 2.7.2.11). Catalysed by glutamate 5-kinase: PFAS1_15460.
L-Glutamate <=> N-Acetyl-L-glutamate. Acetyl-CoA + L-Glutamate <=> CoA + N-Acetyl-L-glutamate (R00259, EC 2.3.1.1). Catalysed by glutamate N-acetyltransferase / amino-acid N-acetyltransferase: PFAS1_05050; amino-acid N-acetyltransferase: PFAS1_12550.
N-Acetyl-L-glutamate <=> N-Acetyl-L-glutamate 5-phosphate. ATP + N-Acetyl-L-glutamate <=> ADP + N-Acetyl-L-glutamate 5-phosphate (R02649, EC 2.7.2.8). Catalysed by acetylglutamate kinase: PFAS1_11920.
L-Glutamate + L-Aspartate 4-semialdehyde <=> 2-Oxoglutarate + L-2,4-Diaminobutanoate (R06977, EC 2.6.1.76). Catalysed by diaminobutyrate-2-oxoglutarate transaminase: PFAS1_21405.
Uroporphyrinogen I <=> Coproporphyrinogen I. Uroporphyrinogen I <=> Coproporphyrinogen I + 4 CO2 (R04972, EC 4.1.1.37). Catalysed by uroporphyrinogen decarboxylase: PFAS1_09080.
Protoporphyrin <=> Magnesium protoporphyrin. ATP + Protoporphyrin + Magnesium cation + H2O <=> ADP + Orthophosphate + Magnesium protoporphyrin + 2 H+ (R03877, EC 6.6.1.1). Catalysed by magnesium chelatase subunit I: PFAS1_23790.
Heme <=> Heme O. Heme + H2O + trans,trans-Farnesyl diphosphate <=> Heme O + Diphosphate (R07411, EC 2.5.1.141). Catalysed by heme o synthase: PFAS1_06260, PFAS1_10650.
Heme O <=> Heme A. Heme O + H2O + 2 Acceptor <=> Heme A + 2 Reduced acceptor (R07412, EC 1.17.99.9). Catalysed by heme a synthase: PFAS1_10645.
Heme <=> Biliverdin-IX-delta. Heme + 3 Reduced acceptor + 3 Oxygen <=> Biliverdin-IX-delta + CO + Fe2+ + 3 Acceptor + 3 H2O (R11816, EC 1.14.99.58). Catalysed by heme oxygenase (biliverdin-IX-beta and delta-forming): PFAS1_04850; heme oxygenase (biliverdin-IX-beta and delta-forming): PFAS1_05455.
3-Phospho-D-glycerate <=> 3-Phospho-D-glyceroyl phosphate. ATP + 3-Phospho-D-glycerate <=> ADP + 3-Phospho-D-glyceroyl phosphate (R01512, EC 2.7.2.3). Catalysed by phosphoglycerate kinase: PFAS1_13365.
3-Phospho-D-glycerate <=> 3-Phosphonooxypyruvate. 3-Phospho-D-glycerate + NAD+ <=> 3-Phosphonooxypyruvate + NADH + H+ (R01513, EC 1.1.1.95). Catalysed by D-3-phosphoglycerate dehydrogenase / 2-oxoglutarate reductase: PFAS1_12710.
L-Serine <=> Pyruvate. L-Serine <=> Pyruvate + Ammonia (R00220, EC 4.3.1.17, 4.3.1.19). Catalysed by L-serine dehydratase: PFAS1_04885, PFAS1_06500, PFAS1_13490; threonine dehydratase: PFAS1_12750; L-serine/L-threonine ammonia-lyase: PFAS1_00425.
L-Serine <=> O-Phospho-L-serine. O-Phospho-L-serine + H2O <=> L-Serine + Orthophosphate (R00582, EC 3.1.3.3). Catalysed by phosphoserine phosphatase: PFAS1_08630; phosphoserine / homoserine phosphotransferase: PFAS1_20495.
O-Phospho-L-serine <=> 3-Phosphonooxypyruvate. O-Phospho-L-serine + 2-Oxoglutarate <=> 3-Phosphonooxypyruvate + L-Glutamate (R04173, EC 2.6.1.52). Catalysed by phosphoserine aminotransferase: PFAS1_14475, PFAS1_19880.
L-Serine <=> L-Cysteine. L-Serine + Hydrogen sulfide <=> L-Cysteine + H2O (R00891, EC 4.2.1.22). Catalysed by cystathionine beta-synthase: PFAS1_19655.
L-Serine <=> L-Cystathionine. L-Serine + L-Homocysteine <=> L-Cystathionine + H2O (R01290, EC 4.2.1.22). Catalysed by cystathionine beta-synthase: PFAS1_19655.
L-Cystathionine <=> L-Cysteine. L-Cystathionine + H2O <=> L-Cysteine + Ammonia + 2-Oxobutanoate (R01001, EC 4.4.1.1). Catalysed by cystathionine gamma-lyase: PFAS1_19660.
L-Cystathionine <=> L-Homocysteine. L-Cystathionine + H2O <=> L-Homocysteine + Ammonia + Pyruvate (R01286, EC 4.4.1.13). Catalysed by cysteine-S-conjugate beta-lyase: PFAS1_26295.
L-Homocysteine <=> L-Methionine. 5-Methyltetrahydrofolate + L-Homocysteine <=> Tetrahydrofolate + L-Methionine (R00946, EC 2.1.1.13). Catalysed by 5-methyltetrahydrofolate--homocysteine methyltransferase: PFAS1_23745.
2-(2'-Methylthio)ethylmalic acid <=> 3-(2'-Methylthio)ethylmalic acid (R08620, EC 4.2.1.170). Catalysed by 3-isopropylmalate/(R)-2-methylmalate dehydratase large subunit: PFAS1_21295.
2-Oxo-5-methylthiopentanoic acid <=> Homomethionine. 2-Oxo-5-methylthiopentanoic acid + L-Amino acid <=> Homomethionine + 2-Oxo acid (R08622, EC 2.6.1.-). Catalysed by branched-chain amino acid aminotransferase: PFAS1_27865.
L-Homocysteine <=> L-Methionine. 5-Methyltetrahydropteroyltri-L-glutamate + L-Homocysteine <=> Tetrahydropteroyltri-L-glutamate + L-Methionine (R04405, EC 2.1.1.14). Catalysed by 5-methyltetrahydropteroyltriglutamate--homocysteine methyltransferase: PFAS1_05660.
D-Glycerate <=> 2-Phospho-D-glycerate. D-Glycerate + ATP <=> 2-Phospho-D-glycerate + ADP (R08572, EC 2.7.1.165). Catalysed by glycerate 2-kinase: PFAS1_25350; glycerate 2-kinase: PFAS1_19470.
2-Phospho-D-glycerate <=> Phosphoenolpyruvate. 2-Phospho-D-glycerate <=> Phosphoenolpyruvate + H2O (R00658, EC 4.2.1.11). Catalysed by enolase 1/2/3: PFAS1_17470.
2-Phospho-D-glycerate <=> 3-Phospho-D-glycerate (R01518, EC 5.4.2.12). Catalysed by 2,3-bisphosphoglycerate-independent phosphoglycerate mutase: PFAS1_09490.
Ammonia <=> Carbamoyl phosphate. ATP + Ammonia + HCO3- <=> ADP + Carbamoyl phosphate + H2O (R00150, EC 2.7.2.2). Catalysed by carbamate kinase: PFAS1_23040.
Ammonia <=> L-Glutamine. L-Glutamine + H2O <=> L-Glutamate + Ammonia (R00256, EC 3.5.1.2, 3.5.1.38, 6.3.5.5). Catalysed by glutaminase: PFAS1_28085; carbamoyl-phosphate synthase large subunit: PFAS1_07365; carbamoyl-phosphate synthase small subunit: PFAS1_07370; glutamin-(asparagin-)ase: PFAS1_21525.
L-Proline <=> (S)-1-Pyrroline-5-carboxylate. L-Proline + NAD+ <=> (S)-1-Pyrroline-5-carboxylate + NADH + H+ (R01248, EC 1.5.1.2). Catalysed by pyrroline-5-carboxylate reductase: PFAS1_13060.
L-Proline <=> (S)-1-Pyrroline-5-carboxylate. L-Proline + NADP+ <=> (S)-1-Pyrroline-5-carboxylate + NADPH + H+ (R01251, EC 1.5.1.2). Catalysed by pyrroline-5-carboxylate reductase: PFAS1_13060.
L-Proline <=> (S)-1-Pyrroline-5-carboxylate. L-Proline + Quinone <=> (S)-1-Pyrroline-5-carboxylate + Hydroquinone (R01253, EC 1.5.5.2). Catalysed by RHH-type transcriptional regulator, proline utilization regulon repressor / proline dehydrogenase / delta 1-pyrroline-5-carboxylate dehydrogenase: putA (PFAS1_08905).
ATP + Glycerol <=> ADP + sn-Glycerol 3-phosphate (R00847, EC 2.7.1.30). Catalysed by glycerol kinase: PFAS1_05595.
Links Triacylglycerol and 1,2-Diacyl-sn-glycerol. Triacylglycerol + H2O <=> 1,2-Diacyl-sn-glycerol + Fatty acid (R02250, EC 3.1.1.3). Catalysed by triacylglycerol lipase: PFAS1_08285, PFAS1_23930.
CDP-diacylglycerol <=> Phosphatidylserine. CDP-diacylglycerol + L-Serine <=> CMP + Phosphatidylserine (R01800, EC 2.7.8.8). Catalysed by CDP-diacylglycerol---serine O-phosphatidyltransferase: pssA (PFAS1_25775); CDP-diacylglycerol---serine O-phosphatidyltransferase: PFAS1_15865.
Phosphatidylserine <=> Phosphatidylethanolamine. Phosphatidylserine <=> Phosphatidylethanolamine + CO2 (R02055, EC 4.1.1.65). Catalysed by phosphatidylserine decarboxylase: PFAS1_08615.
Phosphatidate <=> CDP-diacylglycerol. CTP + Phosphatidate <=> Diphosphate + CDP-diacylglycerol (R01799, EC 2.7.7.41). Catalysed by phosphatidate cytidylyltransferase: PFAS1_17395, PFAS1_28500.
CDP-diacylglycerol <=> Phosphatidylcholine. CDP-diacylglycerol + Choline <=> CMP + Phosphatidylcholine (R05794, EC 2.7.8.24). Catalysed by phosphatidylcholine synthase: PFAS1_00260.
Phosphatidate <=> 1-Acyl-sn-glycerol 3-phosphate. Phosphatidate + CoA <=> 1-Acyl-sn-glycerol 3-phosphate + Acyl-CoA (R02241, EC 2.3.1.51). Catalysed by 1-acyl-sn-glycerol-3-phosphate acyltransferase: PFAS1_10960, PFAS1_20270.
1,2-Diacyl-sn-glycerol <=> Phosphatidate. ATP + 1,2-Diacyl-sn-glycerol <=> ADP + Phosphatidate (R02240, EC 2.7.1.107). Catalysed by diacylglycerol kinase (ATP): PFAS1_17600.
ADP <=> ATP. ATP + NDP <=> ADP + Nucleoside triphosphate (R00331, EC 2.7.4.6). Catalysed by nucleoside-diphosphate kinase: PFAS1_06045.
L-Glutamate 5-semialdehyde <=> L-Glutamyl 5-phosphate. L-Glutamate 5-semialdehyde + Orthophosphate + NADP+ <=> L-Glutamyl 5-phosphate + NADPH + H+ (R03313, EC 1.2.1.41). Catalysed by glutamate-5-semialdehyde dehydrogenase: PFAS1_14880, PFAS1_28080.
N-Acetyl-L-glutamate 5-semialdehyde <=> N-Acetyl-L-glutamate 5-phosphate. N-Acetyl-L-glutamate 5-semialdehyde + Orthophosphate + NADP+ <=> N-Acetyl-L-glutamate 5-phosphate + NADPH + H+ (R03443, EC 1.2.1.38). Catalysed by N-acetyl-gamma-glutamyl-phosphate reductase: PFAS1_14130.
